Path2Models BMID000000141537: Penicillin and cephalosporin biosynthesis
Organism: Penicillium chrysogenum (strain ATCC 28089 / DSM 1075 / Wisconsin 54-1255)
1 reaction and 2 genes.
The model assigns no subsystems; reactions are grouped by the KEGG pathway of their KEGG reaction, so a group may be only a fragment of its pathway. Arrows are two-way because the pipeline did not curate directions.

reaction | equation | compartment | EC | gene rule | PMID
MNXR60098_i: Acyl-CoA:isopenicillin N N-acyltransferase | CoA + L-2-aminoadipate + penicillin ⇌ isopenicillin N(1-) + H2O + acyl-CoA | intracellular | 2.3.1.164 | Pc13g09140 or Pc21g21370 | -

Genes: Pc13g09140, Pc21g21370